Biosynthesis of cofactors - Vitis vinifera (wine grape) (part 2 of 2)
KEGG pathway vvi01240
Organism: Vitis vinifera (wine grape) (Eukaryotes > Plants > Eudicots > Grape family)
The steps and any description are KEGG's general ones. This genome's genes are matched to them by orthology.

## Adenine ribonucleotide biosynthesis, IMP => ADP,ATP (module M00049, complete in this genome)
Step 3: AMP => ADP. ATP + AMP <=> 2 ADP (R00127, EC 2.7.4.3). Catalysed by adenylate kinase: 100240759, 100245612, 100256872, 100259523, 100261051, 100853175, 104881081; adenylate kinase: 104877313.
Step 4: ADP => ATP. ATP + NDP <=> ADP + Nucleoside triphosphate (R00331, EC 2.7.4.6). Catalysed by nucleoside-diphosphate kinase: 100242823, 100248058, 100258184.

## Lipoic acid biosynthesis, plants and bacteria, octanoyl-ACP => dihydrolipoyl-E2/H (module M00881, complete in this genome)
Step 1: Octanoyl-[acp] => [Lipoyl-carrier protein E2]-N6-octanoyl-L-lysine. Octanoyl-[acp] + Lipoyl-carrier protein E2 <=> [Lipoyl-carrier protein E2]-N6-octanoyl-L-lysine + Acyl-carrier protein (R12427, EC 2.3.1.181). Catalysed by lipoyl(octanoyl) transferase: 100251103.
Step 2: [Lipoyl-carrier protein E2]-N6-octanoyl-L-lysine => Enzyme N6-(dihydrolipoyl)lysine. [Lipoyl-carrier protein E2]-N6-octanoyl-L-lysine + [Fe-S] cluster scaffold protein carrying a [4Fe-4S]2+ cluster + 2 S-Adenosyl-L-methionine + 2 Reduced [2Fe-2S] ferredoxin + 8 H+ <=> Enzyme N6-(dihydrolipoyl)lysine + [Fe-S] cluster scaffold protein + 2 Hydrogen sulfide + 4 Fe2+ + 2 L-Methionine + 2 5'-Deoxyadenosine + 2 Oxidized [2Fe-2S] ferredoxin (R12423, EC 2.8.1.8). Catalysed by lipoyl synthase: 100243894, Lip-syn (100251365).
Step 3: From the substrate of step 1: Octanoyl-[acp] => [Glycine cleavage system H]-N6-octanoyl-L-lysine. Octanoyl-[acp] + Glycine cleavage system H <=> [Glycine cleavage system H]-N6-octanoyl-L-lysine + Acyl-carrier protein (R12428, EC 2.3.1.181). Catalysed by lipoyl(octanoyl) transferase: 100251103; lipoyl(octanoyl) transferase 2: 100251835.
Step 4: [Glycine cleavage system H]-N6-octanoyl-L-lysine => Dihydrolipoylprotein. [Glycine cleavage system H]-N6-octanoyl-L-lysine + [Fe-S] cluster scaffold protein carrying a [4Fe-4S]2+ cluster + 2 S-Adenosyl-L-methionine + 2 Reduced [2Fe-2S] ferredoxin + 8 H+ <=> Dihydrolipoylprotein + [Fe-S] cluster scaffold protein + 2 Hydrogen sulfide + 4 Fe2+ + 2 L-Methionine + 2 5'-Deoxyadenosine + 2 Oxidized [2Fe-2S] ferredoxin (R12424, EC 2.8.1.8). Catalysed by lipoyl synthase: 100243894, Lip-syn.

## Glutathione biosynthesis, glutamate => glutathione (module M00118, complete in this genome)
Step 1: L-Glutamate => gamma-L-Glutamyl-L-cysteine. ATP + L-Glutamate + L-Cysteine <=> ADP + Orthophosphate + gamma-L-Glutamyl-L-cysteine (R00894, EC 6.3.2.2). Catalysed by glutamate---cysteine ligase: 100266723.
Step 2: gamma-L-Glutamyl-L-cysteine => Glutathione. ATP + gamma-L-Glutamyl-L-cysteine + Glycine <=> ADP + Orthophosphate + Glutathione (R00497, EC 6.3.2.3). Catalysed by glutathione synthase: 100254472.

## Plastoquinone biosynthesis, homogentisate + solanesyl-PP => plastoquinol (module M00933, complete in this genome)
Step 1: Homogentisate + all-trans-Nonaprenyl diphosphate => 2-Methyl-6-solanyl-1,4-benzoquinol. Homogentisate + all-trans-Nonaprenyl diphosphate <=> 2-Methyl-6-solanyl-1,4-benzoquinol + Diphosphate + CO2 (R08782, EC 2.5.1.117). Catalysed by homogentisate solanesyltransferase: 100264108.
Step 2: 2-Methyl-6-solanyl-1,4-benzoquinol => Plastoquinol-9. S-Adenosyl-L-methionine + 2-Methyl-6-solanyl-1,4-benzoquinol <=> S-Adenosyl-L-homocysteine + Plastoquinol-9 (R10709, EC 2.1.1.295). Catalysed by MPBQ/MSBQ methyltransferase: 100240861, 100266496.

## Pimeloyl-ACP biosynthesis, BioC-BioH pathway, malonyl-ACP => pimeloyl-ACP (module M00572, partly present)
Step 1: Malonyl-[acyl-carrier protein] => Malonyl-[acp] methyl ester. Reaction R09543. No gene is listed for this step.
Step 2: Malonyl-[acp] methyl ester => 3-Ketoglutaryl-[acp] methyl ester. Malonyl-[acp] methyl ester + Malonyl-[acyl-carrier protein] <=> 3-Ketoglutaryl-[acp] methyl ester + CO2 + Acyl-carrier protein (R10115, EC 2.3.1.179). Catalysed by 3-oxoacyl-[acyl-carrier-protein] synthase II: 100242694, 100244832, 100253210, 100258842, 100262737.
Step 3: 3-Ketoglutaryl-[acp] methyl ester => 3-Hydroxyglutaryl-[acp] methyl ester. 3-Ketoglutaryl-[acp] methyl ester + NADPH + H+ <=> 3-Hydroxyglutaryl-[acp] methyl ester + NADP+ (R10116, EC 1.1.1.100). Catalysed by 3-oxoacyl-[acyl-carrier protein] reductase: 100241750, 100254351, 100257887.
Step 4: 3-Hydroxyglutaryl-[acp] methyl ester => Enoylglutaryl-[acp] methyl ester. 3-Hydroxyglutaryl-[acp] methyl ester <=> Enoylglutaryl-[acp] methyl ester + H2O (R10117, EC 4.2.1.59). Catalysed by 3-hydroxyacyl-[acyl-carrier-protein] dehydratase: 100264168, 100266972, 104878354.
Step 5: Enoylglutaryl-[acp] methyl ester => Glutaryl-[acp] methyl ester. Enoylglutaryl-[acp] methyl ester + NADPH + H+ <=> Glutaryl-[acp] methyl ester + NADP+ (R10118, EC 1.3.1.10). Catalysed by enoyl-[acyl-carrier protein] reductase I: 100241680, 100250344.
Step 6: Glutaryl-[acp] methyl ester => 3-Ketopimeloyl-[acp] methyl ester. Glutaryl-[acp] methyl ester + Malonyl-[acyl-carrier protein] <=> 3-Ketopimeloyl-[acp] methyl ester + CO2 + Acyl-carrier protein (R10119, EC 2.3.1.179). Catalysed by 3-oxoacyl-[acyl-carrier-protein] synthase II: 100242694, 100244832, 100253210, 100258842, 100262737.
Step 7: 3-Ketopimeloyl-[acp] methyl ester => 3-Hydroxypimeloyl-[acp] methyl ester. 3-Ketopimeloyl-[acp] methyl ester + NADPH + H+ <=> 3-Hydroxypimeloyl-[acp] methyl ester + NADP+ (R10120, EC 1.1.1.100). Catalysed by 3-oxoacyl-[acyl-carrier protein] reductase: 100241750, 100254351, 100257887.
Step 8: 3-Hydroxypimeloyl-[acp] methyl ester => Enoylpimeloyl-[acp] methyl ester. 3-Hydroxypimeloyl-[acp] methyl ester <=> Enoylpimeloyl-[acp] methyl ester + H2O (R10121, EC 4.2.1.59). Catalysed by 3-hydroxyacyl-[acyl-carrier-protein] dehydratase: 100264168, 100266972, 104878354.
Step 9: Enoylpimeloyl-[acp] methyl ester => Pimeloyl-[acyl-carrier protein] methyl ester. Enoylpimeloyl-[acp] methyl ester + NADPH + H+ <=> Pimeloyl-[acyl-carrier protein] methyl ester + NADP+ (R10122, EC 1.3.1.10). Catalysed by enoyl-[acyl-carrier protein] reductase I: 100241680, 100250344.
Step 10: Pimeloyl-[acyl-carrier protein] methyl ester => Pimeloyl-[acyl-carrier protein]. Reaction R09725. No gene is listed for this step.

## Heme biosynthesis, bacteria, glutamyl-tRNA => coproporphyrin III => heme (module M00926, partly present)
Step 1: L-Glutamyl-tRNA(Glu) => (S)-4-Amino-5-oxopentanoate. Reaction R04109 (100259052, 100264583), as in step 2 of module M00121.
Step 2: (S)-4-Amino-5-oxopentanoate => 5-Aminolevulinate. Reaction R02272 (100250737), as in step 3 of module M00121.
Step 3: 5-Aminolevulinate => Porphobilinogen. Reaction R00036 (100264314), as in step 4 of module M00121.
Step 4: Porphobilinogen => Hydroxymethylbilane. Reaction R00084 (100852483), as in step 5 of module M00121.
Step 5: Hydroxymethylbilane => Uroporphyrinogen III. Reaction R03165 (100250675), as in step 6 of module M00121.
Step 6: Uroporphyrinogen III => Coproporphyrinogen III. Reaction R03197 (100252130, 100257034), as in step 7 of module M00121.
Step 7: Coproporphyrinogen III => Coproporphyrin III. Coproporphyrinogen III + 3 Oxygen <=> Coproporphyrin III + 3 Hydrogen peroxide (R04178, EC 1.3.3.15). Catalysed by protoporphyrinogen/coproporphyrinogen III oxidase: 100243415, 100254398.
Step 8: Coproporphyrin III => Fe-coproporphyrin III. Fe-coproporphyrin III + 2 H+ <=> Coproporphyrin III + Fe2+ (R11329, EC 4.99.1.9). Catalysed by protoporphyrin/coproporphyrin ferrochelatase: 100254236, 100264627.
Step 9: Fe-coproporphyrin III => Heme. Reaction R11522. No gene is listed for this step.

## Siroheme biosynthesis, glutamyl-tRNA => siroheme (module M00846, partly present)
Step 1: L-Glutamyl-tRNA(Glu) => (S)-4-Amino-5-oxopentanoate. Reaction R04109 (100259052, 100264583), as in step 2 of module M00121.
Step 2: (S)-4-Amino-5-oxopentanoate => 5-Aminolevulinate. Reaction R02272 (100250737), as in step 3 of module M00121.
Step 3: 5-Aminolevulinate => Porphobilinogen. Reaction R00036 (100264314), as in step 4 of module M00121.
Step 4: Porphobilinogen => Hydroxymethylbilane. Reaction R00084 (100852483), as in step 5 of module M00121.
Step 5: Hydroxymethylbilane => Uroporphyrinogen III. Reaction R03165 (100250675), as in step 6 of module M00121.
Step 6: Uroporphyrinogen III => Precorrin 2. 2 S-Adenosyl-L-methionine + Uroporphyrinogen III <=> 2 S-Adenosyl-L-homocysteine + Precorrin 2 (R03194, EC 2.1.1.107). Catalysed by uroporphyrin-III C-methyltransferase: 100852901.
Step 7: Precorrin 2 => Sirohydrochlorin. Reaction R03947. No gene is listed for this step.
Step 8: Sirohydrochlorin => Siroheme. Siroheme + 2 H+ <=> Fe2+ + Sirohydrochlorin (R02864, EC 4.99.1.4). Catalysed by sirohydrochlorin ferrochelatase: 100244073.

## Ubiquinone biosynthesis, eukaryotes, 4-hydroxybenzoate + polyprenyl-PP => ubiquinone (module M00128, partly present)
Step 1: 4-Hydroxybenzoate + all-trans-Polyprenyl diphosphate => 4-Hydroxy-3-polyprenylbenzoate. all-trans-Polyprenyl diphosphate + 4-Hydroxybenzoate <=> 4-Hydroxy-3-polyprenylbenzoate + Diphosphate (R05000, EC 2.5.1.39). Catalysed by 4-hydroxybenzoate polyprenyltransferase: 100247403.
Step 2: 4-Hydroxy-3-polyprenylbenzoate => 3,4-Dihydroxy-5-polyprenylbenzoate. 4-Hydroxy-3-polyprenylbenzoate + 2 Reduced [2Fe-2S] ferredoxin + Oxygen + 2 H+ <=> 3,4-Dihydroxy-5-polyprenylbenzoate + 2 Oxidized [2Fe-2S] ferredoxin + H2O (R08770, EC 1.14.15.45). Catalysed by 4-hydroxy-3-polyprenylbenzoate 5-hydroxylase / 2-methoxy-6-polyprenylphenol 4-hydroxylase: 100248856.
Step 3: 3,4-Dihydroxy-5-polyprenylbenzoate => 3-Methoxy-4-hydroxy-5-polyprenylbenzoate. 3,4-Dihydroxy-5-polyprenylbenzoate + S-Adenosyl-L-methionine <=> 3-Methoxy-4-hydroxy-5-polyprenylbenzoate + S-Adenosyl-L-homocysteine (R08771, EC 2.1.1.114). Catalysed by polyprenyldihydroxybenzoate methyltransferase / 3-demethylubiquinol 3-O-methyltransferase: 109121384.
Step 4: 3-Methoxy-4-hydroxy-5-polyprenylbenzoate => 2-Polyprenyl-6-methoxyphenol. 3-Methoxy-4-hydroxy-5-polyprenylbenzoate <=> 2-Polyprenyl-6-methoxyphenol + CO2 (R08772, EC 4.1.1.130). Catalysed by 4-hydroxy-3-methoxy-5-polyprenylbenzoate decarboxylase: 100247579.
Step 5: 2-Polyprenyl-6-methoxyphenol => 2-Methoxy-6-all-trans-polyprenyl-1,4-benzoquinol. 2-Polyprenyl-6-methoxyphenol + 2 Reduced [2Fe-2S] ferredoxin + Oxygen + 2 H+ <=> 2-Methoxy-6-all-trans-polyprenyl-1,4-benzoquinol + 2 Oxidized [2Fe-2S] ferredoxin + H2O (R13426, EC 1.14.15.46). Catalysed by 4-hydroxy-3-polyprenylbenzoate 5-hydroxylase / 2-methoxy-6-polyprenylphenol 4-hydroxylase: 100248856.
Step 6: 2-Methoxy-6-all-trans-polyprenyl-1,4-benzoquinol => 5-Methoxy-2-methyl-3-(all-trans-polyprenyl)benzene-1,4-diol. S-Adenosyl-L-methionine + 2-Methoxy-6-all-trans-polyprenyl-1,4-benzoquinol <=> S-Adenosyl-L-homocysteine + 5-Methoxy-2-methyl-3-(all-trans-polyprenyl)benzene-1,4-diol (R09737, EC 2.1.1.201). Catalysed by 2-methoxy-6-polyprenyl-1,4-benzoquinol methylase: 100245886.
Step 7: 5-Methoxy-2-methyl-3-(all-trans-polyprenyl)benzene-1,4-diol => 2-Polyprenyl-3-methyl-6-methoxy-1,4-benzoquinone. Reaction R13456. No gene is listed for this step.
Step 8: 2-Polyprenyl-3-methyl-6-methoxy-1,4-benzoquinone => 2-Polyprenyl-3-methyl-5-hydroxy-6-methoxy-1,4-benzoquinone. Reaction R13408. No gene is listed for this step.
Step 9: 2-Polyprenyl-3-methyl-5-hydroxy-6-methoxy-1,4-benzoquinone => Ubiquinone. 2-Polyprenyl-3-methyl-5-hydroxy-6-methoxy-1,4-benzoquinone + S-Adenosyl-L-methionine <=> Ubiquinone + S-Adenosyl-L-homocysteine (R08781, EC 2.1.1.64). Catalysed by polyprenyldihydroxybenzoate methyltransferase / 3-demethylubiquinol 3-O-methyltransferase: 109121384.

## Ascorbate biosynthesis, animals, glucose-1P => ascorbate (module M00129, partly present)
Step 1: D-Glucose 1-phosphate => UDP-glucose. UTP + D-Glucose 1-phosphate <=> Diphosphate + UDP-glucose (R00289, EC 2.7.7.9). Catalysed by UTP--glucose-1-phosphate uridylyltransferase: 100253896.
Step 2: UDP-glucose => UDP-glucuronate. UDP-glucose + H2O + 2 NAD+ <=> UDP-glucuronate + 2 NADH + 2 H+ (R00286, EC 1.1.1.22). Catalysed by UDPglucose 6-dehydrogenase: 100250128, 100261061, 100264653.
Step 3: UDP-glucuronate => beta-D-Glucuronoside. Reaction R01383. No gene is listed for this step.
Step 4: beta-D-Glucuronoside => D-Glucuronate. Reaction R01478. No gene is listed for this step.
Step 5: D-Glucuronate => L-Gulonate. L-Gulonate + NADP+ <=> D-Glucuronate + NADPH + H+ (R01481, EC 1.1.1.2). Catalysed by alcohol dehydrogenase (NADP+): 100241498, 100244158, 100249316, 100249597, 100254427, 100259758.
Step 6: L-Gulonate => L-Gulono-1,4-lactone. Reaction R02933. No gene is listed for this step.
Step 7: L-Gulono-1,4-lactone => Ascorbate. L-Gulono-1,4-lactone + Oxygen <=> L-xylo-Hexulonolactone + Hydrogen peroxide (R03184, EC 1.1.3.8). Catalysed by L-gulonolactone oxidase: 100247576, 100260872. Then: Ascorbate <=> L-xylo-Hexulonolactone (R00647). Non-enzymatic. Alternatively: L-Gulono-1,4-lactone + Oxygen <=> Ascorbate + Hydrogen peroxide (R10053, EC 1.1.3.8). Catalysed by L-gulonolactone oxidase: 100247576, 100260872.

## Pantothenate biosynthesis, valine/L-aspartate => pantothenate (module M00119, partly present)
Step 1: L-Valine <=> 3-Methyl-2-oxobutanoic acid. L-Valine + 2-Oxoglutarate <=> 3-Methyl-2-oxobutanoic acid + L-Glutamate (R01214, EC 2.6.1.42). Catalysed by branched-chain amino acid aminotransferase: 100260903, 100266106, 100853545.
Step 2: 3-Methyl-2-oxobutanoic acid => 2-Dehydropantoate. 5,10-Methylenetetrahydrofolate + 3-Methyl-2-oxobutanoic acid + H2O <=> Tetrahydrofolate + 2-Dehydropantoate (R01226, EC 2.1.2.11). Catalysed by 3-methyl-2-oxobutanoate hydroxymethyltransferase: 100251716.
Step 3: 2-Dehydropantoate => (R)-Pantoate. Reaction R02472. No gene is listed for this step.
Step 4: New starting compound: L-Aspartate => beta-Alanine. Reaction R00489. No gene is listed for this step.
Step 5: (R)-Pantoate + beta-Alanine => Pantothenate. ATP + (R)-Pantoate + beta-Alanine <=> AMP + Diphosphate + Pantothenate (R02473, EC 6.3.2.1). Catalysed by pantoate--beta-alanine ligase: 100258071.

## C1-unit interconversion, prokaryotes (module M00140, partly present)
Step 1: Tetrahydrofolate => 5,10-Methylenetetrahydrofolate. 5,10-Methylenetetrahydrofolate + Glycine + H2O <=> Tetrahydrofolate + L-Serine (R00945, EC 2.1.2.1). Catalysed by glycine hydroxymethyltransferase: 100241225, 100243424, 100245411, 100248779, 100250728, 100261289, 100267713.
Step 2: 5,10-Methylenetetrahydrofolate <=> 5,10-Methenyltetrahydrofolate. Reaction R01220. No gene is listed for this step.
Step 3: 5,10-Methenyltetrahydrofolate <=> 10-Formyltetrahydrofolate. Reaction R01655. No gene is listed for this step.
Step 4: 10-Formyltetrahydrofolate => Tetrahydrofolate. Tetrahydrofolate + Formate + ATP <=> ADP + Orthophosphate + 10-Formyltetrahydrofolate (R00943, EC 6.3.4.3). Catalysed by formate--tetrahydrofolate ligase: 100255218.

## Further reactions
- 2-Oxo-3-hydroxy-4-phosphobutanoate <=> O-Phospho-4-hydroxy-L-threonine. O-Phospho-4-hydroxy-L-threonine + 2-Oxoglutarate <=> 2-Oxo-3-hydroxy-4-phosphobutanoate + L-Glutamate (R05085, EC 2.6.1.52). Catalysed by phosphoserine aminotransferase: 100854216.
- Pyridoxine phosphate => Pyridoxal phosphate. Pyridoxine phosphate + Oxygen <=> Hydrogen peroxide + Pyridoxal phosphate (R00278, EC 1.4.3.5). Catalysed by pyridoxamine 5'-phosphate oxidase: 100246846.
- L-Glutamine => Carbamoyl phosphate. 2 ATP + L-Glutamine + HCO3- + H2O <=> 2 ADP + Orthophosphate + L-Glutamate + Carbamoyl phosphate (R00575, EC 6.3.5.5). Catalysed by carbamoyl-phosphate synthase large subunit: 100262205; carbamoyl-phosphate synthase small subunit: 100255702.
- Carbamoyl phosphate => N-Carbamoyl-L-aspartate. Carbamoyl phosphate + L-Aspartate <=> Orthophosphate + N-Carbamoyl-L-aspartate (R01397, EC 2.1.3.2). Catalysed by aspartate carbamoyltransferase catalytic subunit: 100246977.
- N-Carbamoyl-L-aspartate => (S)-Dihydroorotate. (S)-Dihydroorotate + H2O <=> N-Carbamoyl-L-aspartate (R01993, EC 3.5.2.3). Catalysed by dihydroorotase: 100245511.
- (S)-Dihydroorotate => Orotate. (S)-Dihydroorotate + Quinone <=> Orotate + Hydroquinone (R01868, EC 1.3.5.2). Catalysed by dihydroorotate dehydrogenase: 100258316.
- Orotate + 5-Phospho-alpha-D-ribose 1-diphosphate => Orotidine 5'-phosphate. Orotidine 5'-phosphate + Diphosphate <=> Orotate + 5-Phospho-alpha-D-ribose 1-diphosphate (R01870, EC 2.4.2.10). Catalysed by uridine monophosphate synthetase: 100261809.
- Orotidine 5'-phosphate => UMP. Orotidine 5'-phosphate <=> UMP + CO2 (R00965, EC 4.1.1.23). Catalysed by uridine monophosphate synthetase: 100261809.
- 3-Aminopropanal => beta-Alanine. 3-Aminopropanal + NAD+ + H2O <=> beta-Alanine + NADH + H+ (R00904, EC 1.2.1.3). Catalysed by aldehyde dehydrogenase (NAD+): 100247106, 100248915, 100253650, 100259296, 100262043, 100262805, 100266331, 100267386.
- 8-Amino-7-(carboxyamino)nonanoate => Dethiobiotin. 8-Amino-7-(carboxyamino)nonanoate + ATP <=> Dethiobiotin + ADP + Orthophosphate (R12934, EC 6.3.3.3). Catalysed by bifunctional dethiobiotin synthetase / spermidine---8-amino-7-oxononanoate transaminase: 100259784.
- D-Ribose 5-phosphate + D-Glyceraldehyde 3-phosphate + L-Glutamine => Pyridoxal phosphate. D-Ribose 5-phosphate + D-Glyceraldehyde 3-phosphate + L-Glutamine <=> Pyridoxal phosphate + L-Glutamate + 3 H2O + Orthophosphate (R10089, EC 4.3.3.6). Catalysed by pyridoxal 5'-phosphate synthase pdxS subunit: 100242970, 100260451; pyridoxal 5'-phosphate synthase pdxT subunit: 100267348.
- Chorismate => 4-Amino-4-deoxychorismate. Chorismate + L-Glutamine <=> 4-Amino-4-deoxychorismate + L-Glutamate (R01716, EC 2.6.1.85). Catalysed by para-aminobenzoate synthetase: 100258193, 100263331.
- 4-Amino-4-deoxychorismate => 4-Aminobenzoate. 4-Amino-4-deoxychorismate <=> 4-Aminobenzoate + Pyruvate (R05553, EC 4.1.3.38). Catalysed by 4-amino-4-deoxychorismate lyase: 100255645, 100266456.
- Phylloquinone => Phylloquinol. Phylloquinone + NADH + H+ <=> Phylloquinol + NAD+ (R03816, EC 1.6.5.2). Catalysed by NAD(P)H dehydrogenase (quinone): 100232919, 100241452, 100247950, 100257247, 100258625, 100853785.
- Heme => Heme O. Heme + H2O + trans,trans-Farnesyl diphosphate <=> Heme O + Diphosphate (R07411, EC 2.5.1.141). Catalysed by heme o synthase: 100261621.
- Heme O => Heme A. Heme O + H2O + 2 Acceptor <=> Heme A + 2 Reduced acceptor (R07412, EC 1.17.99.9). Catalysed by heme a synthase: 100251414.
- GTP => 7,8-Dihydroneopterin 3'-triphosphate. GTP + H2O <=> 7,8-Dihydroneopterin 3'-triphosphate + Formate (R00424, EC 3.5.4.16). Catalysed by GTP cyclohydrolase IA: 100244016, 100263593.
- 4-Methyl-5-(2-phosphooxyethyl)thiazole + 4-Amino-5-hydroxymethyl-2-methylpyrimidine diphosphate => Thiamin monophosphate. 4-Amino-5-hydroxymethyl-2-methylpyrimidine diphosphate + 4-Methyl-5-(2-phosphooxyethyl)thiazole <=> Diphosphate + Thiamin monophosphate (R03223, EC 2.5.1.3). Catalysed by hydroxymethylpyrimidine kinase / phosphomethylpyrimidine kinase / thiamine-phosphate diphosphorylase: 100249214.
- Menaquinone => Menaquinol. Menaquinone + H+ + NADH <=> Menaquinol + NAD+ (R02964, EC 1.6.5.2). Catalysed by NAD(P)H dehydrogenase (quinone): 100232919, 100241452, 100247950, 100257247, 100258625, 100853785.
- NAD+ => NADP+. ATP + NAD+ <=> ADP + NADP+ (R00104, EC 2.7.1.23). Catalysed by NAD+ kinase: 100243315, 100255638, 100266161.
- Dihydrofolate <=> Folate. Dihydrofolate + NAD+ <=> Folate + NADH + H+ (R02235, EC 1.5.1.3). Catalysed by dihydrofolate reductase / thymidylate synthase: 100255872, 100267529.
- Folate => Tetrahydrofolate. Tetrahydrofolate + 2 NAD+ <=> Folate + 2 NADH + 2 H+ (R00937, EC 1.5.1.3). Catalysed by dihydrofolate reductase / thymidylate synthase: 100255872, 100267529.
- Tetrahydrofolate <=> THF-L-glutamate. ATP + Tetrahydrofolate + L-Glutamate <=> ADP + Orthophosphate + THF-L-glutamate (R00942, EC 6.3.2.17). Catalysed by folylpolyglutamate synthase: 100241124, 100262456.
- Folate => Tetrahydrofolate. Tetrahydrofolate + 2 NADP+ <=> Folate + 2 NADPH + 2 H+ (R00940, EC 1.5.1.3). Catalysed by dihydrofolate reductase / thymidylate synthase: 100255872, 100267529.
- Dihydrofolate <=> Folate. Dihydrofolate + NADP+ <=> Folate + NADPH + H+ (R02236, EC 1.5.1.3). Catalysed by dihydrofolate reductase / thymidylate synthase: 100255872, 100267529.
- UDP-glucuronate <=> UDP-D-galacturonate (R01385, EC 5.1.3.6). Catalysed by UDP-glucuronate 4-epimerase: 100241904, 100242036, 100242871, 100244845, 100247175, 100264319.
- D-Galacturonate => L-Galactonate. L-Galactonate + NADP+ <=> D-Galacturonate + NADPH + H+ (R07676, EC 1.1.1.365). Catalysed by D-galacturonate reductase: 100233130, 100254148.
- 4-Amino-5-hydroxymethyl-2-methylpyrimidine => 4-Amino-2-methyl-5-(phosphooxymethyl)pyrimidine. ATP + 4-Amino-5-hydroxymethyl-2-methylpyrimidine <=> ADP + 4-Amino-2-methyl-5-(phosphooxymethyl)pyrimidine (R03471, EC 2.7.1.49). Catalysed by hydroxymethylpyrimidine kinase / phosphomethylpyrimidine kinase / thiamine-phosphate diphosphorylase: 100249214.
- 5-(2-Hydroxyethyl)-4-methylthiazole => 4-Methyl-5-(2-phosphooxyethyl)thiazole. ATP + 5-(2-Hydroxyethyl)-4-methylthiazole <=> ADP + 4-Methyl-5-(2-phosphooxyethyl)thiazole (R04448, EC 2.7.1.50). Catalysed by hydroxyethylthiazole kinase: 100252894.
- Enzyme N6-(dihydrolipoyl)lysine <=> Enzyme N6-(lipoyl)lysine. Enzyme N6-(dihydrolipoyl)lysine + NAD+ <=> Enzyme N6-(lipoyl)lysine + NADH + H+ (R07618, EC 1.8.1.4). Catalysed by dihydrolipoyl dehydrogenase: 100246037, 100246616, 100251123.
- Pyridoxal <=> Pyridoxal phosphate. Pyridoxal phosphate + H2O <=> Pyridoxal + Orthophosphate (R00173, EC 3.1.3.74). Catalysed by pyridoxal phosphate phosphatase PHOSPHO2: 100242977, 100247400, 100248102, 100259473.
- Pyridoxal <=> Pyridoxal phosphate. ATP + Pyridoxal <=> ADP + Pyridoxal phosphate (R00174, EC 2.7.1.35). Catalysed by pyridoxine kinase: 100251978.
- L-Methionine => S-Adenosyl-L-methionine. Orthophosphate + Diphosphate + S-Adenosyl-L-methionine <=> ATP + L-Methionine + H2O (R00177, EC 2.5.1.6). Catalysed by S-adenosylmethionine synthetase: METK5 (100243560), METK2 (100244176), METK3 (100245243), METK4 (100251171), METK1 (100263678).
- Nicotinamide => Nicotinate. Nicotinamide + H2O <=> Nicotinate + Ammonia (R01268, EC 3.5.1.19). Catalysed by nicotinamidase: 100247829.
- Nicotinate => Nicotinate D-ribonucleotide. Nicotinate D-ribonucleotide + Diphosphate + ADP + Orthophosphate <=> Nicotinate + 5-Phospho-alpha-D-ribose 1-diphosphate + ATP + H2O + H+ (R01724, EC 6.3.4.21). Catalysed by nicotinate phosphoribosyltransferase: 100249147.
- Pyridoxine <=> Pyridoxine phosphate. ATP + Pyridoxine <=> ADP + Pyridoxine phosphate (R01909, EC 2.7.1.35). Catalysed by pyridoxine kinase: 100251978.
- Pyridoxine <=> Pyridoxine phosphate. Pyridoxine + Orthophosphate <=> Pyridoxine phosphate + H2O (R01911, EC 3.1.3.74). Catalysed by pyridoxal phosphate phosphatase PHOSPHO2: 100242977, 100247400, 100248102, 100259473.
- 3-(4-Hydroxyphenyl)pyruvate => Homogentisate. 3-(4-Hydroxyphenyl)pyruvate + Oxygen <=> Homogentisate + CO2 (R02521, EC 1.13.11.27). Catalysed by 4-hydroxyphenylpyruvate dioxygenase: 100248785.
- L-Cysteine => [Enzyme]-S-sulfanylcysteine. [Enzyme]-cysteine + L-Cysteine <=> [Enzyme]-S-sulfanylcysteine + L-Alanine (R07460, EC 2.8.1.7). Catalysed by cysteine desulfurase: L-CDES (100249131), 104878163.
- THF-polyglutamate <=> THF-polyglutamate. ATP + THF-polyglutamate(n) + L-Glutamate <=> ADP + Orthophosphate + THF-polyglutamate(n+1) (R04241, EC 6.3.2.17). Catalysed by folylpolyglutamate synthase: 100241124, 100262456.
- THF-polyglutamate => Tetrahydrofolate. THF-polyglutamate + (n-1) H2O <=> Tetrahydrofolate + (n-1) L-Glutamate (R04242, EC 3.4.19.9). Catalysed by gamma-glutamyl hydrolase: 100262251.

## Modules complete in this genome
- Tocopherol/tocotorienol biosynthesis, homogentisate + phytyl/geranylgeranyl-PP => tocopherol/tocotorienol (M00112)
- Riboflavin biosynthesis, plants and bacteria, GTP => riboflavin/FMN/FAD (M00125)
- Tetrahydrofolate biosynthesis, GTP => THF (M00126)
- Adenine ribonucleotide biosynthesis, IMP => ADP,ATP (M00049)
- Pyrimidine ribonucleotide biosynthesis, UMP => UDP/UTP,CDP/CTP (M00052)
- Ascorbate biosynthesis, plants, fructose-6P => ascorbate (M00114)
- NAD biosynthesis, aspartate => quinolinate => NAD (M00115)
- Glutathione biosynthesis, glutamate => glutathione (M00118)
- Coenzyme A biosynthesis, pantothenate => CoA (M00120)
- Heme biosynthesis, plants and bacteria, glutamate => heme (M00121)
- Biotin biosynthesis, pimeloyl-ACP/CoA => biotin (M00123)
- Lipoic acid biosynthesis, plants and bacteria, octanoyl-ACP => dihydrolipoyl-E2/H (M00881)
- Lipoic acid biosynthesis, eukaryotes, octanoyl-ACP => dihydrolipoyl-H (M00882)
- Molybdenum cofactor biosynthesis, GTP => molybdenum cofactor (M00880)
- Phylloquinone biosynthesis, chorismate (+ phytyl-PP) => phylloquinol (M00932)
- Plastoquinone biosynthesis, homogentisate + solanesyl-PP => plastoquinol (M00933)
- Pyridoxal phosphate biosynthesis, R5P + glyceraldehyde-3P + glutamine => pyridoxal-P (M00916)
- Thiamine biosynthesis, plants, AIR (+ NAD+) => TMP/thiamine/TPP (M00897)
